Tryptophan metabolism in Campylobacter jejuni subsp jejuni ICDCCJ07002
Subsystem of AGORA2 Campylobacter jejuni subsp jejuni ICDCCJ07002, a genome-scale metabolic model of Campylobacter jejuni subsp jejuni ICDCCJ07002, version 2.01. It holds 13 reactions and 17 genes.

reaction | equation | compartment | EC | gene rule | PMID
2-Aminomuconate Reductase | 2-aminomuconate(2-) + H2O + H+ + NADPH -> 2-oxoadipate(2-) + NADP+ + Ammonium | cytosol | 1.5.1.- | WP_002851452.1 | -
anthranilate synthase | chorismate + L-glutamine -> anthranilate + L-glutamate + H+ + Pyruvate | cytosol | 4.1.3.27 | 1295394.3.1272_1.peg or 1295394.3.1273_2_5.peg | -
anthranilate phosphoribosyltransferase | anthranilate + 5-Phospho-alpha-D-ribose 1-diphosphate -> Diphosphate + N-(5-Phospho-D-ribosyl)anthranilate | cytosol | 2.4.2.18 | 1295394.3.1273_2_5.peg | -
phosphoribosylanthranilate isomerase | N-(5-Phospho-D-ribosyl)anthranilate <-> 1-(2-Carboxyphenylamino)-1-deoxy-D-ribulose 5-phosphate | cytosol | 5.3.1.24 | 1295394.3.1274_6.peg | -
indole-3-glycerol-phosphate synthase | 1-(2-Carboxyphenylamino)-1-deoxy-D-ribulose 5-phosphate + H+ -> C-(3-Indolyl)-glycerol 3-phosphate + CO2 + H2O | cytosol | 4.1.1.48 | 1295394.3.1650_9.peg | -
tryptophan synthase (indoleglycerol phosphate) | C-(3-Indolyl)-glycerol 3-phosphate + L-serine -> Glyceraldehyde 3-phosphate + H2O + L-tryptophan | cytosol | 4.2.1.20 | 1295394.3.1275_11.peg or 1295394.3.1276_10.peg | -
(1S,2R)-1-C-(indol-3-yl)glycerol 3-phosphate | C-(3-Indolyl)-glycerol 3-phosphate <-> Glyceraldehyde 3-phosphate + Indole | cytosol | 4.2.1.20 | (H840_RS0108210 and H840_RS01765) or H840_RS0106905 | -
tryptophan synthase (indole) | Indole + L-serine -> H2O + L-tryptophan | cytosol | 4.2.1.122, 4.2.1.20 | (H840_RS01765 and H840_RS0108210) or H840_RS0106905 | -
anthranilate synthase 2 | chorismate + Ammonium -> anthranilate + H2O + H+ + Pyruvate | cytosol | 4.1.3.27 | H840_RS0108205 and H840_RS01775 | -
5-(2-Formylethyl)-4,6-dihydroxypicolinate: NADP+ Oxidoreductase | 5-(beta-Formylethyl)-4,6-dihydroxypicolinate + H2O + NADP+ <-> 5-(beta-Carboxyethyl)-4,6-dihydroxypicolinate + 2 H+ + NADPH | cytosol | - | H840_RS05560 or WP_002853704.1 | -
5-(2-Formylethyl)-4,6-dihydroxypicolinate: NAD+ Oxidoreductase | 5-(beta-Formylethyl)-4,6-dihydroxypicolinate + H2O + NAD+ <-> 5-(beta-Carboxyethyl)-4,6-dihydroxypicolinate + 2 H+ + NADH | cytosol | - | WP_002853704.1 or H840_RS05560 | -
Catalase | 2 3-hydroxyanthranilate + 4 O2 -> Cinnavalininate + 2 Hydrogen peroxide + 4 H+ + 2 superoxide | cytosol | 1.11.1.6 | WP_002856117.1 or H840_RS04305 | -
Picolinic Acid Decarboxylase | cis,cis-2-amino-3-(3-oxoprop-1-enyl)but-2-enedioate + H+ -> 2-aminomuconate 6-semialdehyde(1-) + CO2 | cytosol | 4.1.1.45 | WP_002853980.1 | -